Pathway: Teichoic acid biosynthesis - Bacillus velezensis CAU B946
KEGG pathway baq00552
Organism: Bacillus velezensis CAU B946 (Prokaryotes > Bacteria > Bacilli > Bacillus)
The steps and any description are KEGG's general ones. This genome's genes are matched to them by orthology.
Class: Metabolism > Glycan biosynthesis and metabolism

Teichoic acids (TAs) are a class of cell surface glycopolymers found in the cell wall of Gram-positive bacteria. They are anionic polymers consisting of glycerol phosphate (GroP) or ribitol phosphate (RboP) repeat units linked by phosphodiester bonds. There are two types of teichoic acids: wall teichoic acid (WTA), which is attached to peptidoglycan by a disaccharide linkage unit, and lipoteichoic acid (LTA), which is attached to the plasma membrane by the Glc-DAG anchor. The repat units of both WTA and LTA may further be modified by glycosyl residues and/or D-alanine esters, generating structural variations.

Reactions
  di-trans,poly-cis-Undecaprenyl diphosphate => di-trans,poly-cis-Undecaprenyl phosphate. di-trans,poly-cis-Undecaprenyl diphosphate + H2O <=> di-trans,poly-cis-Undecaprenyl phosphate + Orthophosphate (R05627, EC 3.6.1.27). Catalysed by undecaprenyl-diphosphatase: yubB (BACAU_2850); undecaprenyl-diphosphatase: ywoA (BACAU_3403).
  UDP-N-acetyl-D-glucosamine + di-trans,poly-cis-Undecaprenyl phosphate => beta-GlcNAc-P-undecaprenol. UDP-N-acetyl-D-glucosamine + di-trans,poly-cis-Undecaprenyl phosphate <=> UDP + beta-GlcNAc-P-undecaprenol (R12808). Catalysed by lipoteichoic acid polyisoprenyl-phosphate beta-N-acetylglucosaminyltransferase: csbB (BACAU_0844).
  beta-GlcNAc-P-undecaprenol + Polyglycerolphosphate lipoteichoic acid => (DAG)1 (Glc)2 (GlcNAc)1 (Gro)2 (*)1 (P)2. n beta-GlcNAc-P-undecaprenol + Polyglycerolphosphate lipoteichoic acid <=> n di-trans,poly-cis-Undecaprenyl phosphate + G13185 (R12811). Catalysed by lipoteichoic acid glycosylation protein: yfhO (BACAU_0845).
  D-Alanine + (DAG)1 (Glc)2 (GlcNAc)1 (Gro)2 (*)1 (P)2 => (Ala)1 (DAG)1 (Glc)2 (GlcNAc)1 (Gro)2 (*)1 (P)2. ATP + D-Alanine + G13185 <=> AMP + Diphosphate + G13186 (R12812, EC 6.1.1.13). Catalysed by D-alanine--poly(phosphoribitol) ligase subunit 1: dltA (BACAU_3592); membrane protein involved in D-alanine export: algI (BACAU_3593); D-alanine transfer protein: dltD (BACAU_3595); D-alanine--poly(phosphoribitol) ligase subunit 2: dltC (BACAU_3594).
  D-Alanine + (DAG)1 (Gal)2 (Glc)1 (Gro)2 (*)1 (P)2 => (Ala)1 (DAG)1 (Gal)2 (Glc)1 (Gro)2 (*)1 (P)2. ATP + D-Alanine + G13192 <=> AMP + Diphosphate + G13193 (R12904, EC 6.1.1.13). Catalysed by D-alanine--poly(phosphoribitol) ligase subunit 1: dltA; membrane protein involved in D-alanine export: algI; D-alanine transfer protein: dltD; D-alanine--poly(phosphoribitol) ligase subunit 2: dltC.
  UDP-N-acetyl-D-glucosamine + di-trans,poly-cis-Undecaprenyl phosphate => N-Acetyl-alpha-D-glucosaminyl-diphospho-ditrans,octacis-undecaprenol. UDP-N-acetyl-D-glucosamine + di-trans,poly-cis-Undecaprenyl phosphate <=> N-Acetyl-alpha-D-glucosaminyl-diphospho-ditrans,octacis-undecaprenol + UMP (R12859, EC 2.7.8.33). Catalysed by UDP-GlcNAc:undecaprenyl-phosphate/decaprenyl-phosphate GlcNAc-1-phosphate transferase: tagO (BACAU_3298).
  N-Acetyl-alpha-D-glucosaminyl-diphospho-ditrans,octacis-undecaprenol + UDP-N-acetyl-D-mannosamine => N-Acetyl-beta-D-mannosaminyl-(1->4)-N-acetyl-alpha-D-glucosaminyl-diphospho-ditrans,octacis-undecaprenol. UDP-N-acetyl-D-mannosamine + N-Acetyl-alpha-D-glucosaminyl-diphospho-ditrans,octacis-undecaprenol <=> N-Acetyl-beta-D-mannosaminyl-(1->4)-N-acetyl-alpha-D-glucosaminyl-diphospho-ditrans,octacis-undecaprenol + UDP (R06129, EC 2.4.1.187). Catalysed by N-acetylglucosaminyldiphosphoundecaprenol N-acetyl-beta-D-mannosaminyltransferase: tagA (BACAU_3318).
  N-Acetyl-beta-D-mannosaminyl-(1->4)-N-acetyl-alpha-D-glucosaminyl-diphospho-ditrans,octacis-undecaprenol + CDP-glycerol => 4-O-[(2R)-1-Glycerophospho]-N-acetyl-beta-D-mannosaminyl-(1->4)-N-acetyl-alpha-D-glucosaminyl-diphospho-ditrans,octacis-undecaprenol. CDP-glycerol + N-Acetyl-beta-D-mannosaminyl-(1->4)-N-acetyl-alpha-D-glucosaminyl-diphospho-ditrans,octacis-undecaprenol <=> CMP + 4-O-[(2R)-1-Glycerophospho]-N-acetyl-beta-D-mannosaminyl-(1->4)-N-acetyl-alpha-D-glucosaminyl-diphospho-ditrans,octacis-undecaprenol (R12860, EC 2.7.8.44). Catalysed by teichoic acid glycerol-phosphate primase: tagB (BACAU_3319).
  CDP-glycerol + 4-O-[(2R)-1-Glycerophospho]-N-acetyl-beta-D-mannosaminyl-(1->4)-N-acetyl-alpha-D-glucosaminyl-diphospho-ditrans,octacis-undecaprenol => PolyGroP-WTA. n CDP-glycerol + 4-O-[(2R)-1-Glycerophospho]-N-acetyl-beta-D-mannosaminyl-(1->4)-N-acetyl-alpha-D-glucosaminyl-diphospho-ditrans,octacis-undecaprenol <=> n CMP + PolyGroP-WTA (R12861, EC 2.7.8.12). Catalysed by CDP-glycerol glycerophosphotransferase: tagF (BACAU_3315).
  D-Alanine + alpha-Glycosylated WTA => (Ala)1 (Glc)1 (GlcNAc)1 (Gro)2 (ManNAc)1 (*)1 (P)2 (PP-Und)1. ATP + D-Alanine + alpha-Glycosylated WTA <=> AMP + Diphosphate + G13180 (R12863, EC 6.1.1.13). Catalysed by D-alanine--poly(phosphoribitol) ligase subunit 1: dltA; membrane protein involved in D-alanine export: algI; D-alanine transfer protein: dltD; D-alanine--poly(phosphoribitol) ligase subunit 2: dltC.
  D-Alanine + beta-Glycosylated WTA => (Ala)1 (Glc)1 (GlcNAc)1 (Gro)1 (ManNAc)1 (Rib-ol)2 (*)1 (P)3 (PP-Und)1. ATP + D-Alanine + beta-Glycosylated WTA <=> AMP + Diphosphate + G13171 (R12867, EC 6.1.1.13). Catalysed by D-alanine--poly(phosphoribitol) ligase subunit 1: dltA; membrane protein involved in D-alanine export: algI; D-alanine transfer protein: dltD; D-alanine--poly(phosphoribitol) ligase subunit 2: dltC.
  D-Alanine + alpha-O-GlcNAcylated WTA => (Ala)1 (GlcNAc)2 (Gro)2 (ManNAc)1 (Rib-ol)1 (*)1 (P)3 (PP-Und)1. ATP + D-Alanine + alpha-O-GlcNAcylated WTA <=> AMP + Diphosphate + G13175 (R12871, EC 6.1.1.13). Catalysed by D-alanine--poly(phosphoribitol) ligase subunit 1: dltA; membrane protein involved in D-alanine export: algI; D-alanine transfer protein: dltD; D-alanine--poly(phosphoribitol) ligase subunit 2: dltC.
  D-Alanine + beta-O-GlcNAcylated WTA => (Ala)1 (GlcNAc)2 (Gro)2 (ManNAc)1 (Rib-ol)1 (*)1 (P)3 (PP-Und)1. ATP + D-Alanine + beta-O-GlcNAcylated WTA <=> AMP + Diphosphate + G13177 (R12873, EC 6.1.1.13). Catalysed by D-alanine--poly(phosphoribitol) ligase subunit 1: dltA; membrane protein involved in D-alanine export: algI; D-alanine transfer protein: dltD; D-alanine--poly(phosphoribitol) ligase subunit 2: dltC.
  D-Alanine + (GlcNAc)2 (Gro)2 (ManNAc)1 (Rib-ol)1 (*)1 (P)3 (PP-Und)1 => (Ala)1 (GlcNAc)2 (Gro)2 (ManNAc)1 (Rib-ol)1 (*)1 (P)3 (PP-Und)1. ATP + D-Alanine + G13178 <=> AMP + Diphosphate + G13179 (R12875, EC 6.1.1.13). Catalysed by D-alanine--poly(phosphoribitol) ligase subunit 1: dltA; membrane protein involved in D-alanine export: algI; D-alanine transfer protein: dltD; D-alanine--poly(phosphoribitol) ligase subunit 2: dltC.
  UDP-D-glucose + 1,2-Diacyl-sn-glycerol => beta-Glc-DAG. UDP-D-glucose + 1,2-Diacyl-sn-glycerol <=> UDP + beta-Glc-DAG (R12898, EC 2.4.1.315). Catalysed by processive 1,2-diacylglycerol beta-glucosyltransferase: ugtP (BACAU_2012).
  UDP-D-glucose + beta-Glc-DAG => Glc2-DAG. UDP-D-glucose + beta-Glc-DAG <=> UDP + Glc2-DAG (R12899, EC 2.4.1.315). Catalysed by processive 1,2-diacylglycerol beta-glucosyltransferase: ugtP.
  Phosphatidylglycerol + Glc2-DAG => GroP-Glc2DAG. Phosphatidylglycerol + Glc2-DAG <=> 1,2-Diacyl-sn-glycerol + GroP-Glc2DAG (R12900, EC 2.7.8.20). Catalysed by lipoteichoic acid synthase: yfnI (BACAU_0719), yflE (BACAU_0764), yqgS (BACAU_3073).
  Phosphatidylglycerol + GroP-Glc2DAG => Polyglycerolphosphate lipoteichoic acid. n Phosphatidylglycerol + GroP-Glc2DAG <=> n 1,2-Diacyl-sn-glycerol + Polyglycerolphosphate lipoteichoic acid (R12901). Catalysed by lipoteichoic acid synthase: yfnI, yflE, yqgS.
  Phosphatidylglycerol + GroP-Gal-Glc-DAG => Polyglycerolphosphate lipoteichoic acid. n Phosphatidylglycerol + GroP-Gal-Glc-DAG <=> n 1,2-Diacyl-sn-glycerol + Polyglycerolphosphate lipoteichoic acid (R12813). Catalysed by lipoteichoic acid synthase: yfnI, yflE, yqgS.

Other genes on the map
  yvhJ (BACAU_3297): Membrane-bound protein lytR [K01005; EC 2.7.8.-]
  lytR (BACAU_3310): Membrane-bound protein lytR [K01005; EC 2.7.8.-]
  ywtF (BACAU_3327): putative transcriptional regulator ywtF [K01005; EC 2.7.8.-]
